Transport, Golgi Apparatus in an organism or community that the file does not name
Subsystem of Skeletal Muscle ['T3(81385)'] (ACabbia/tissueModels-distance), a genome-scale metabolic model of an organism or community that the file does not name. It holds 31 reactions and 6 genes.
The model file names no subsystems; reactions are grouped by the subsystem or pathway that their identifiers have in BiGG, VMH, KEGG or MetaCyc, so a group may be only a fragment of its pathway.

reaction | equation | compartment | EC | gene rule | PMID
blood group intracellular transport | alpha-GalNAc-(1->3)-[alpha-Fuc-(1->2)]-beta-Gal-(1->3)-alpha-GalNAc-(1->3)-[alpha-Fuc-(1->2)]-beta-Gal-(1->4)-beta-GlcNAc-(1->3)-beta-Gal-(1->4)-beta-Glc-(1->1')-Cer [Golgi apparatus] <-> alpha-GalNAc-(1->3)-[alpha-Fuc-(1->2)]-beta-Gal-(1->3)-alpha-GalNAc-(1->3)-[alpha-Fuc-(1->2)]-beta-Gal-(1->4)-beta-GlcNAc-(1->3)-beta-Gal-(1->4)-beta-Glc-(1->1')-Cer [cytoplasm] | several | - | - | -
blood group intracellular transport | Type IIIAb [Golgi apparatus] <-> Type IIIAb [cytoplasm] | several | - | - | -
ceramide transport protein | N-acylsphingosine [cytoplasm] <-> N-acylsphingosine [Golgi apparatus] | several | - | HGNC:2205 | -
ceramide transport protein | D-glucosyl-N-acylsphingosine [cytoplasm] <-> D-glucosyl-N-acylsphingosine [Golgi apparatus] | several | - | HGNC:2205 | -
choline phosphate intracellular transport | choline phosphate(1-) [cytoplasm] <-> choline phosphate(1-) [Golgi apparatus] | several | - | - | -
CMP-Sia Golgi transport via CMP antiport | CMP(2-) [Golgi apparatus] + CMP-N-acetyl-beta-neuraminate(2-) [cytoplasm] <-> CMP(2-) [cytoplasm] + CMP-N-acetyl-beta-neuraminate(2-) [Golgi apparatus] | several | - | HGNC:11021 | -
F1alpha transport (from golgi to lysosome) | F1alpha [Golgi apparatus] <-> F1alpha [lysosome] | several | - | - | -
blood group intracellular transport | Lea glycolipid [Golgi apparatus] <-> Lea glycolipid [cytoplasm] | several | - | - | -
blood group intracellular transport | alpha-Neu5Ac-(2->3)-beta-D-Gal (1->4)-[alpha-L-Fuc-(1->3)]-beta-D-GlcNAc-(1->3)-beta-D-Gal-(1->4)-beta-D-Glc-(1<->1')-Cer [Golgi apparatus] <-> alpha-Neu5Ac-(2->3)-beta-D-Gal (1->4)-[alpha-L-Fuc-(1->3)]-beta-D-GlcNAc-(1->3)-beta-D-Gal-(1->4)-beta-D-Glc-(1<->1')-Cer [cytoplasm] | several | - | - | -
blood group intracellular transport | alpha-L-Fuc-(1->2)-beta-D-Gal-(1->4)-[alpha-L-Fuc-(1->3)]-beta-D-GlcNAc-(1->3)-beta-D-Gal-(1->4)-beta-D-Glc-(1->1')-Cer [Golgi apparatus] <-> alpha-L-Fuc-(1->2)-beta-D-Gal-(1->4)-[alpha-L-Fuc-(1->3)]-beta-D-GlcNAc-(1->3)-beta-D-Gal-(1->4)-beta-D-Glc-(1->1')-Cer [cytoplasm] | several | - | - | -
blood group intracellular transport | Leb glycolipid [Golgi apparatus] <-> Leb glycolipid [cytoplasm] | several | - | - | -
blood group intracellular transport | Lacto-N-fucopentaosyl III ceramide [Golgi apparatus] <-> Lacto-N-fucopentaosyl III ceramide [cytoplasm] | several | - | - | -
fucgalgbside hs intracellular transport | fucosyl galactosylgloboside [cytoplasm] <-> fucosyl galactosylgloboside [Golgi apparatus] | several | - | - | -
blood group intracellular transport | (Gal)4 (Glc)1 (GlcNAc)2 (LFuc)1 (Cer)1 [Golgi apparatus] <-> (Gal)4 (Glc)1 (GlcNAc)2 (LFuc)1 (Cer)1 [cytoplasm] | several | - | - | -
blood group intracellular transport | alpha-D-Gal-(1->3)-beta-D-Gal-(1->4)-[alpha-L-Fuc-(1->3)]-beta-D-GlcNAc-(1->3)-[alpha-D-Gal-(1->3)-beta-D-Gal-(1->4)-[alpha-L-Fuc-(1->3)]-beta-D-GlcNAc-(1->6)]-beta-D-Gal-(1->4)-beta-D-GlcNAc-(1->3)-beta-D-Gal-(1->4)-beta-D-Glc-(1<->1')-Cer [Golgi apparatus] <-> alpha-D-Gal-(1->3)-beta-D-Gal-(1->4)-[alpha-L-Fuc-(1->3)]-beta-D-GlcNAc-(1->3)-[alpha-D-Gal-(1->3)-beta-D-Gal-(1->4)-[alpha-L-Fuc-(1->3)]-beta-D-GlcNAc-(1->6)]-beta-D-Gal-(1->4)-beta-D-GlcNAc-(1->3)-beta-D-Gal-(1->4)-beta-D-Glc-(1<->1')-Cer [cytoplasm] | several | - | - | -
galgluside hs intracellular transport | beta-D-galactosyl-(1->4)-beta-D-glucosyl-(1<->1)-N-acylsphingosine [cytoplasm] <-> beta-D-galactosyl-(1->4)-beta-D-glucosyl-(1<->1)-N-acylsphingosine [Golgi apparatus] | several | - | - | -
GDP intracellular transport | GDP(3-) [cytoplasm] <-> GDP(3-) [Golgi apparatus] | several | - | - | -
gt1a hs intracellular transport | alpha-Neu5Ac-(2->8)-alpha-Neu5Ac-(2->3)-beta-Gal-(1->3)-beta-GalNAc-(1->4)-[alpha-Neu5Ac-(2->3)]-beta-Gal-(1->4)-beta-Glc-(1<->1')-Cer [cytoplasm] <-> alpha-Neu5Ac-(2->8)-alpha-Neu5Ac-(2->3)-beta-Gal-(1->3)-beta-GalNAc-(1->4)-[alpha-Neu5Ac-(2->3)]-beta-Gal-(1->4)-beta-Glc-(1<->1')-Cer [Golgi apparatus] | several | - | - | -
H2O transport, Golgi apparatus | water [cytoplasm] <-> water [Golgi apparatus] | several | - | - | -
proton diffusion (Golgi) | proton [Golgi apparatus] <-> proton [cytoplasm] | several | - | - | -
mannose efflux from Golgi apparatus | D-mannose [Golgi apparatus] -> D-mannose [cytoplasm] | several | - | - | -
3-Phosphoadenylyl sufate Golgi transport | 3'-phosphonato-5'-adenylyl sulfate(4-) [cytoplasm] <-> 3'-phosphonato-5'-adenylyl sulfate(4-) [Golgi apparatus] | several | - | HGNC:16872 | -
adenosine 3,5-bisphosphate Golgi transport | adenosine 3',5'-bismonophosphate(4-) [Golgi apparatus] -> adenosine 3',5'-bismonophosphate(4-) [cytoplasm] | several | - | - | -
phosphate transport, Golgi apparatus | hydrogenphosphate [Golgi apparatus] -> hydrogenphosphate [cytoplasm] | several | - | - | -
Ser/Thr transport (from golgi to lysosome) | protein-linked serine or threonine residue (O-glycosylation site) [Golgi apparatus] <-> protein-linked serine or threonine residue (O-glycosylation site) [lysosome] | several | - | - | -
sphingomyelin intracellular transport | sphingomyelin d18:1(1+) [cytoplasm] <-> sphingomyelin d18:1(1+) [Golgi apparatus] | several | - | - | -
UDP-Gal Golgi transport via CMP antiport | UDP-D-galactose(2-) [cytoplasm] + UMP(2-) [Golgi apparatus] <-> UDP-D-galactose(2-) [Golgi apparatus] + UMP(2-) [cytoplasm] | several | - | HGNC:11022 | -
UDP-GalNAc Golgi transport via CMP antiport | UDP-N-acetyl-D-galactosamine(2-) [cytoplasm] + UMP(2-) [Golgi apparatus] <-> UDP-N-acetyl-D-galactosamine(2-) [Golgi apparatus] + UMP(2-) [cytoplasm] | several | - | HGNC:11022 | -
UDP-GlcNAc Golgi transport via CMP antiport | UDP-N-acetyl-alpha-D-glucosamine(2-) [cytoplasm] + UMP(2-) [Golgi apparatus] <-> UDP-N-acetyl-alpha-D-glucosamine(2-) [Golgi apparatus] + UMP(2-) [cytoplasm] | several | - | HGNC:20799 | -
GDPFuc Golgi transport via CMP antiport | GDP-L-fucose(2-) [cytoplasm] + GMP(2-) [Golgi apparatus] <-> GDP-L-fucose(2-) [Golgi apparatus] + GMP(2-) [cytoplasm] | several | - | HGNC:20197 | -
GMP transport (Golgi) | GMP(2-) [cytoplasm] <-> GMP(2-) [Golgi apparatus] | several | - | - | -